AGORA2 Streptococcus thermophilus JIM 8232: Vitamin B12 metabolism
Organism: Streptococcus thermophilus JIM 8232
11 reactions and 2 genes.

1. adenosylcobyric acid synthase (glutamine-hydrolysing) (ADCYRS), EC 6.3.5.10
   Adenosyl cobyrinate diamide + 4 ATP + 4 L-glutamine + 4 Water -> adenosyl-cobyric acid + 4 ADP + 4 L-glutamate + 4 proton + 4 hydrogenphosphate  (cytosol)
   Genes: 1051074.3.1286.peg

2. Cobinamide adenyltransferase (CBIAT), EC 2.5.1.17
   ATP + Cobinamide + proton <-> Adenosyl cobinamide + triphosphate(5-)  (cytosol)

3. Adenosyl cobinamide kinase (ADOCBIK), EC 2.7.1.156
   Adenosyl cobinamide + ATP -> Adenosyl cobinamide phosphate + ADP + proton  (cytosol)

4. Adenosyl cobinamide phosphate guanyltransferase (ACBIPGT), EC 2.7.1.156
   Adenosyl cobinamide phosphate + GTP + proton -> Adenosine-GDP-cobinamide + Diphosphate  (cytosol)

5. Adenosylcobalamin 5-phosphate synthase (ADOCBLS), EC 3.1.3.73
   Adenosine-GDP-cobinamide + N1-(alpha-D-ribosyl)-5,6-dimethylbenzimidazole -> Adenosylcobalamin + GMP + proton  (cytosol)

6. Oxygen Independent coproporphyrinogen-III oxidase (CPPPGO2), EC 1.3.99.22
   2 S-Adenosyl-L-methionine + Coproporphyrinogen III -> 2 Carbon dioxide + 2 5-Deoxyadenosine + 2 L-methionine + Protoporphyrinogen IX  (cytosol)

7. protoporphyrinogen oxidase (anaerobic) (PPPGO3), EC 1.3.3.4
   3 Fumarate + Protoporphyrinogen IX -> Protoporphyrin + 3 Succinate  (cytosol)

8. alpha-ribazole 5-phosphate phosphatase (RZ5PP), EC 3.1.3.-
   N1-(5-Phospho-alpha-D-ribosyl)-5,6-dimethylbenzimidazole + Water -> hydrogenphosphate + N1-(alpha-D-ribosyl)-5,6-dimethylbenzimidazole  (cytosol)
   Genes: STH8232_RS00785

9. uroporphyrinogen methyltransferase (UPP3MT), EC 2.1.1.107
   2 S-Adenosyl-L-methionine + Uroporphyrinogen III -> 2 S-Adenosyl-L-homocysteine + dihydrosirohydrochlorin + proton  (cytosol)

10. sirohydrochlorin dehydrogenase (NAD) (SHCHD2), EC 1.3.1.76, 2.1.1.107
   dihydrosirohydrochlorin + Nicotinamide adenine dinucleotide -> proton + Nicotinamide adenine dinucleotide - reduced + sirohydrochlorin  (cytosol)

11. sirohydrochlorin ferrochelatase (SHCHF), EC 2.1.1.107, 1.3.1.76, 4.99.1.4
   Fe2+ + sirohydrochlorin -> 3 proton + Siroheme  (cytosol)